A KEGG organism pathway
Organism: Asticcacaulis sp. MM231 (Prokaryotes > Bacteria > Alphaproteobacteria > Asticcacaulis)
The steps and any description are KEGG's general ones. This genome's genes are matched to them by orthology.
Only part of this genome's gene assignments is listed here. (part 1 of 6)

## Reaction sequence 1
(1) Acetyl-[acyl-carrier protein] + Malonyl-[acyl-carrier protein] <=> Acetoacetyl-[acp]. Acetyl-[acyl-carrier protein] + Malonyl-[acyl-carrier protein] <=> Acetoacetyl-[acp] + CO2 + Acyl-carrier protein (R04355, EC 2.3.1.179, 2.3.1.41). Catalysed by 3-oxoacyl-[acyl-carrier-protein] synthase I: fabB (MMA231_00718); 3-oxoacyl-[acyl-carrier-protein] synthase II: fabF (MMA231_01774).
(2) Acetoacetyl-[acp] <=> (3R)-3-Hydroxybutanoyl-[acyl-carrier protein]. (3R)-3-Hydroxybutanoyl-[acyl-carrier protein] + NADP+ <=> Acetoacetyl-[acp] + NADPH + H+ (R04533, EC 1.1.1.100). Catalysed by 3-oxoacyl-[acyl-carrier protein] reductase: fabG_3 (MMA231_01772), bacG (MMA231_02062), fabG_4 (MMA231_02282), fabG_6 (MMA231_03353).
(3) (3R)-3-Hydroxybutanoyl-[acyl-carrier protein] <=> But-2-enoyl-[acyl-carrier protein]. (3R)-3-Hydroxybutanoyl-[acyl-carrier protein] <=> But-2-enoyl-[acyl-carrier protein] + H2O (R04428, EC 4.2.1.59). Catalysed by 3-hydroxyacyl-[acyl-carrier protein] dehydratase / trans-2-decenoyl-[acyl-carrier protein] isomerase: fabA (MMA231_00717); 3-hydroxyacyl-[acyl-carrier-protein] dehydratase: fabZ_1 (MMA231_01981), fabZ_2 (MMA231_04351).
(4) But-2-enoyl-[acyl-carrier protein] <=> Butyryl-[acp]. Butyryl-[acp] + NAD+ <=> But-2-enoyl-[acyl-carrier protein] + NADH + H+ (R04429, EC 1.3.1.9). Catalysed by enoyl-[acyl-carrier protein] reductase I: fabI (MMA231_00719). Alternatively: Butyryl-[acp] + NADP+ <=> But-2-enoyl-[acyl-carrier protein] + NADPH + H+ (R04430, EC 1.3.1.10). Catalysed by enoyl-[acyl-carrier protein] reductase I: fabI.
(5) Butyryl-[acp] + Malonyl-[acyl-carrier protein] <=> 3-Oxohexanoyl-[acp]. Butyryl-[acp] + Malonyl-[acyl-carrier protein] <=> 3-Oxohexanoyl-[acp] + CO2 + Acyl-carrier protein (R04952, EC 2.3.1.179, 2.3.1.41). Catalysed by 3-oxoacyl-[acyl-carrier-protein] synthase I: fabB; 3-oxoacyl-[acyl-carrier-protein] synthase II: fabF.
(6) 3-Oxohexanoyl-[acp] <=> (3R)-3-Hydroxyhexanoyl-[acyl-carrier protein]. (3R)-3-Hydroxyhexanoyl-[acyl-carrier protein] + NADP+ <=> 3-Oxohexanoyl-[acp] + NADPH + H+ (R04953, EC 1.1.1.100). Catalysed by 3-oxoacyl-[acyl-carrier protein] reductase: fabG_3, bacG, fabG_4, fabG_6.
(7) (3R)-3-Hydroxyhexanoyl-[acyl-carrier protein] <=> trans-Hex-2-enoyl-[acp]. (3R)-3-Hydroxyhexanoyl-[acyl-carrier protein] <=> trans-Hex-2-enoyl-[acp] + H2O (R04954, EC 4.2.1.59). Catalysed by 3-hydroxyacyl-[acyl-carrier protein] dehydratase / trans-2-decenoyl-[acyl-carrier protein] isomerase: fabA; 3-hydroxyacyl-[acyl-carrier-protein] dehydratase: fabZ_1, fabZ_2.
(8) trans-Hex-2-enoyl-[acp] <=> Hexanoyl-[acp]. Hexanoyl-[acp] + NAD+ <=> trans-Hex-2-enoyl-[acp] + NADH + H+ (R04955, EC 1.3.1.9). Catalysed by enoyl-[acyl-carrier protein] reductase I: fabI. Alternatively: Hexanoyl-[acp] + NADP+ <=> trans-Hex-2-enoyl-[acp] + NADPH + H+ (R04956, EC 1.3.1.10). Catalysed by enoyl-[acyl-carrier protein] reductase I: fabI.
(9) Hexanoyl-[acp] + Malonyl-[acyl-carrier protein] <=> 3-Oxooctanoyl-[acp]. Hexanoyl-[acp] + Malonyl-[acyl-carrier protein] <=> 3-Oxooctanoyl-[acp] + CO2 + Acyl-carrier protein (R04957, EC 2.3.1.179, 2.3.1.41). Catalysed by 3-oxoacyl-[acyl-carrier-protein] synthase I: fabB; 3-oxoacyl-[acyl-carrier-protein] synthase II: fabF.
(10) 3-Oxooctanoyl-[acp] <=> (3R)-3-Hydroxyoctanoyl-[acyl-carrier protein]. (3R)-3-Hydroxyoctanoyl-[acyl-carrier protein] + NADP+ <=> 3-Oxooctanoyl-[acp] + NADPH + H+ (R04536, EC 1.1.1.100). Catalysed by 3-oxoacyl-[acyl-carrier protein] reductase: fabG_3, bacG, fabG_4, fabG_6.
(11) (3R)-3-Hydroxyoctanoyl-[acyl-carrier protein] <=> trans-Oct-2-enoyl-[acp]. (3R)-3-Hydroxyoctanoyl-[acyl-carrier protein] <=> trans-Oct-2-enoyl-[acp] + H2O (R04537, EC 4.2.1.59). Catalysed by 3-hydroxyacyl-[acyl-carrier protein] dehydratase / trans-2-decenoyl-[acyl-carrier protein] isomerase: fabA; 3-hydroxyacyl-[acyl-carrier-protein] dehydratase: fabZ_1, fabZ_2.
(12) trans-Oct-2-enoyl-[acp] <=> Octanoyl-[acp]. Octanoyl-[acp] + NAD+ <=> trans-Oct-2-enoyl-[acp] + NADH + H+ (R04958, EC 1.3.1.9). Catalysed by enoyl-[acyl-carrier protein] reductase I: fabI. Alternatively: Octanoyl-[acp] + NADP+ <=> trans-Oct-2-enoyl-[acp] + NADPH + H+ (R04959, EC 1.3.1.10). Catalysed by enoyl-[acyl-carrier protein] reductase I: fabI.
(13) Octanoyl-[acp] + Malonyl-[acyl-carrier protein] <=> 3-Oxodecanoyl-[acp]. Octanoyl-[acp] + Malonyl-[acyl-carrier protein] <=> 3-Oxodecanoyl-[acp] + CO2 + Acyl-carrier protein (R04960, EC 2.3.1.179, 2.3.1.41). Catalysed by 3-oxoacyl-[acyl-carrier-protein] synthase I: fabB; 3-oxoacyl-[acyl-carrier-protein] synthase II: fabF.
(14) 3-Oxodecanoyl-[acp] <=> (3R)-3-Hydroxydecanoyl-[acyl-carrier protein]. (3R)-3-Hydroxydecanoyl-[acyl-carrier protein] + NADP+ <=> 3-Oxodecanoyl-[acp] + NADPH (R04534, EC 1.1.1.100). Catalysed by 3-oxoacyl-[acyl-carrier protein] reductase: fabG_3, bacG, fabG_4, fabG_6.
(15) (3R)-3-Hydroxydecanoyl-[acyl-carrier protein] <=> trans-Dec-2-enoyl-[acp]. (3R)-3-Hydroxydecanoyl-[acyl-carrier protein] <=> trans-Dec-2-enoyl-[acp] + H2O (R04535, EC 4.2.1.59). Catalysed by 3-hydroxyacyl-[acyl-carrier protein] dehydratase / trans-2-decenoyl-[acyl-carrier protein] isomerase: fabA; 3-hydroxyacyl-[acyl-carrier-protein] dehydratase: fabZ_1, fabZ_2.
(16) trans-Dec-2-enoyl-[acp] <=> Decanoyl-[acp]. Decanoyl-[acp] + NAD+ <=> trans-Dec-2-enoyl-[acp] + NADH + H+ (R04961, EC 1.3.1.9). Catalysed by enoyl-[acyl-carrier protein] reductase I: fabI. Alternatively: Decanoyl-[acp] + NADP+ <=> trans-Dec-2-enoyl-[acp] + NADPH + H+ (R04962, EC 1.3.1.10). Catalysed by enoyl-[acyl-carrier protein] reductase I: fabI.
(17) Decanoyl-[acp] + Malonyl-[acyl-carrier protein] <=> 3-Oxododecanoyl-[acp]. Decanoyl-[acp] + Malonyl-[acyl-carrier protein] <=> 3-Oxododecanoyl-[acp] + CO2 + Acyl-carrier protein (R04963, EC 2.3.1.179, 2.3.1.41). Catalysed by 3-oxoacyl-[acyl-carrier-protein] synthase I: fabB; 3-oxoacyl-[acyl-carrier-protein] synthase II: fabF.
(18) 3-Oxododecanoyl-[acp] <=> (3R)-3-Hydroxydodecanoyl-[acyl-carrier protein]. (3R)-3-Hydroxydodecanoyl-[acyl-carrier protein] + NADP+ <=> 3-Oxododecanoyl-[acp] + NADPH + H+ (R04964, EC 1.1.1.100). Catalysed by 3-oxoacyl-[acyl-carrier protein] reductase: fabG_3, bacG, fabG_4, fabG_6.
(19) (3R)-3-Hydroxydodecanoyl-[acyl-carrier protein] <=> trans-Dodec-2-enoyl-[acp]. (3R)-3-Hydroxydodecanoyl-[acyl-carrier protein] <=> trans-Dodec-2-enoyl-[acp] + H2O (R04965, EC 4.2.1.59). Catalysed by 3-hydroxyacyl-[acyl-carrier protein] dehydratase / trans-2-decenoyl-[acyl-carrier protein] isomerase: fabA; 3-hydroxyacyl-[acyl-carrier-protein] dehydratase: fabZ_1, fabZ_2.
(20) trans-Dodec-2-enoyl-[acp] <=> Dodecanoyl-[acyl-carrier protein]. Dodecanoyl-[acyl-carrier protein] + NAD+ <=> trans-Dodec-2-enoyl-[acp] + NADH + H+ (R04724, EC 1.3.1.9). Catalysed by enoyl-[acyl-carrier protein] reductase I: fabI. Alternatively: Dodecanoyl-[acyl-carrier protein] + NADP+ <=> trans-Dodec-2-enoyl-[acp] + NADPH + H+ (R04725, EC 1.3.1.10). Catalysed by enoyl-[acyl-carrier protein] reductase I: fabI.
(21) Dodecanoyl-[acyl-carrier protein] + Malonyl-[acyl-carrier protein] <=> 3-Oxotetradecanoyl-[acp]. Dodecanoyl-[acyl-carrier protein] + Malonyl-[acyl-carrier protein] <=> 3-Oxotetradecanoyl-[acp] + CO2 + Acyl-carrier protein (R04726, EC 2.3.1.179, 2.3.1.41). Catalysed by 3-oxoacyl-[acyl-carrier-protein] synthase I: fabB; 3-oxoacyl-[acyl-carrier-protein] synthase II: fabF.
(22) 3-Oxotetradecanoyl-[acp] <=> (3R)-3-Hydroxytetradecanoyl-[acyl-carrier protein]. (3R)-3-Hydroxytetradecanoyl-[acyl-carrier protein] + NADP+ <=> 3-Oxotetradecanoyl-[acp] + NADPH + H+ (R04566, EC 1.1.1.100). Catalysed by 3-oxoacyl-[acyl-carrier protein] reductase: fabG_3, bacG, fabG_4, fabG_6.
(23) (3R)-3-Hydroxytetradecanoyl-[acyl-carrier protein] <=> trans-Tetradec-2-enoyl-[acp]. (3R)-3-Hydroxytetradecanoyl-[acyl-carrier protein] <=> trans-Tetradec-2-enoyl-[acp] + H2O (R04568, EC 4.2.1.59). Catalysed by 3-hydroxyacyl-[acyl-carrier protein] dehydratase / trans-2-decenoyl-[acyl-carrier protein] isomerase: fabA; 3-hydroxyacyl-[acyl-carrier-protein] dehydratase: fabZ_1, fabZ_2.
(24) trans-Tetradec-2-enoyl-[acp] <=> Tetradecanoyl-[acp]. Tetradecanoyl-[acp] + NAD+ <=> trans-Tetradec-2-enoyl-[acp] + NADH + H+ (R04966, EC 1.3.1.9). Catalysed by enoyl-[acyl-carrier protein] reductase I: fabI. Alternatively: Tetradecanoyl-[acp] + NADP+ <=> trans-Tetradec-2-enoyl-[acp] + NADPH + H+ (R04967, EC 1.3.1.10). Catalysed by enoyl-[acyl-carrier protein] reductase I: fabI.
(25) Tetradecanoyl-[acp] + Malonyl-[acyl-carrier protein] <=> 3-Oxohexadecanoyl-[acp]. Tetradecanoyl-[acp] + Malonyl-[acyl-carrier protein] <=> 3-Oxohexadecanoyl-[acp] + CO2 + Acyl-carrier protein (R04968, EC 2.3.1.179, 2.3.1.41). Catalysed by 3-oxoacyl-[acyl-carrier-protein] synthase I: fabB; 3-oxoacyl-[acyl-carrier-protein] synthase II: fabF.
(26) 3-Oxohexadecanoyl-[acp] <=> (3R)-3-Hydroxypalmitoyl-[acyl-carrier protein]. (3R)-3-Hydroxypalmitoyl-[acyl-carrier protein] + NADP+ <=> 3-Oxohexadecanoyl-[acp] + NADPH + H+ (R04543, EC 1.1.1.100). Catalysed by 3-oxoacyl-[acyl-carrier protein] reductase: fabG_3, bacG, fabG_4, fabG_6.
(27) (3R)-3-Hydroxypalmitoyl-[acyl-carrier protein] <=> trans-Hexadec-2-enoyl-[acp]. (3R)-3-Hydroxypalmitoyl-[acyl-carrier protein] <=> trans-Hexadec-2-enoyl-[acp] + H2O (R04544, EC 4.2.1.59). Catalysed by 3-hydroxyacyl-[acyl-carrier protein] dehydratase / trans-2-decenoyl-[acyl-carrier protein] isomerase: fabA; 3-hydroxyacyl-[acyl-carrier-protein] dehydratase: fabZ_1, fabZ_2.
(28) trans-Hexadec-2-enoyl-[acp] <=> Hexadecanoyl-[acp]. Hexadecanoyl-[acp] + NAD+ <=> trans-Hexadec-2-enoyl-[acp] + NADH + H+ (R04969, EC 1.3.1.9). Catalysed by enoyl-[acyl-carrier protein] reductase I: fabI. Alternatively: Hexadecanoyl-[acp] + NADP+ <=> trans-Hexadec-2-enoyl-[acp] + NADPH + H+ (R04970, EC 1.3.1.10). Catalysed by enoyl-[acyl-carrier protein] reductase I: fabI.

## Reaction sequence 2 (genes listed for only part of it)
(1) GTP <=> Formamidopyrimidine nucleoside triphosphate. GTP + H2O <=> Formamidopyrimidine nucleoside triphosphate (R00428, EC 3.5.4.16). Catalysed by GTP cyclohydrolase IA: folE (MMA231_01049).
(2) Formamidopyrimidine nucleoside triphosphate <=> 2,5-Diaminopyrimidine nucleoside triphosphate. Formamidopyrimidine nucleoside triphosphate + H2O <=> 2,5-Diaminopyrimidine nucleoside triphosphate + Formate (R05046, EC 3.5.4.16). Catalysed by GTP cyclohydrolase IA: folE.
(3) 2,5-Diaminopyrimidine nucleoside triphosphate <=> 2,5-Diamino-6-(5'-triphosphoryl-3',4'-trihydroxy-2'-oxopentyl)-amino-4-oxopyrimidine (R05048, EC 3.5.4.16). Catalysed by GTP cyclohydrolase IA: folE.
(4) 2,5-Diamino-6-(5'-triphosphoryl-3',4'-trihydroxy-2'-oxopentyl)-amino-4-oxopyrimidine <=> 7,8-Dihydroneopterin 3'-triphosphate. 7,8-Dihydroneopterin 3'-triphosphate + H2O <=> 2,5-Diamino-6-(5'-triphosphoryl-3',4'-trihydroxy-2'-oxopentyl)-amino-4-oxopyrimidine (R04639, EC 3.5.4.16). Catalysed by GTP cyclohydrolase IA: folE.
(5) 7,8-Dihydroneopterin 3'-triphosphate <=> Dihydroneopterin phosphate. Reaction R04638.
(6) Dihydroneopterin phosphate <=> 7,8-Dihydroneopterin. Reaction R04621.
- Alternative to steps 5-6: 7,8-Dihydroneopterin 3'-triphosphate <=> 7,8-Dihydroneopterin. 7,8-Dihydroneopterin 3'-triphosphate + 3 H2O <=> 7,8-Dihydroneopterin + 3 Orthophosphate (R04620, EC 3.1.3.1). Catalysed by alkaline phosphatase: MMA231_03843; alkaline phosphatase D: MMA231_01324, phoD_1 (MMA231_02888), phoD_2 (MMA231_03867).
(7) 7,8-Dihydroneopterin <=> 6-(Hydroxymethyl)-7,8-dihydropterin. 7,8-Dihydroneopterin <=> Glycolaldehyde + 6-(Hydroxymethyl)-7,8-dihydropterin (R03504, EC 4.1.2.25). Catalysed by 7,8-dihydroneopterin aldolase/epimerase/oxygenase: MMA231_03059.
(8) 6-(Hydroxymethyl)-7,8-dihydropterin <=> 6-Hydroxymethyl-7,8-dihydropterin diphosphate. ATP + 6-(Hydroxymethyl)-7,8-dihydropterin <=> AMP + 6-Hydroxymethyl-7,8-dihydropterin diphosphate (R03503, EC 2.7.6.3). Catalysed by 2-amino-4-hydroxy-6-hydroxymethyldihydropteridine diphosphokinase: sulD (MMA231_02060).
(9) From the product of step 7: 6-(Hydroxymethyl)-7,8-dihydropterin <=> Dihydropteroate. 6-(Hydroxymethyl)-7,8-dihydropterin + 4-Aminobenzoate <=> Dihydropteroate + H2O (R03066, EC 2.5.1.15). Catalysed by dihydropteroate synthase: folP (MMA231_01013).
(10) From the product of step 8: 6-Hydroxymethyl-7,8-dihydropterin diphosphate <=> Dihydropteroate. 6-Hydroxymethyl-7,8-dihydropterin diphosphate + 4-Aminobenzoate <=> Diphosphate + Dihydropteroate (R03067, EC 2.5.1.15). Catalysed by dihydropteroate synthase: folP.
(11) Dihydropteroate <=> Dihydrofolate. ATP + Dihydropteroate + L-Glutamate <=> ADP + Orthophosphate + Dihydrofolate (R02237, EC 6.3.2.12, 6.3.2.17). Catalysed by dihydrofolate synthase / folylpolyglutamate synthase: folC (MMA231_00116).
(12) Dihydrofolate <=> Tetrahydrofolate. Tetrahydrofolate + NAD+ <=> Dihydrofolate + NADH + H+ (R00936, EC 1.5.1.3). Catalysed by dihydrofolate reductase: dfrA (MMA231_02125). Alternatively: Tetrahydrofolate + NADP+ <=> Dihydrofolate + NADPH + H+ (R00939, EC 1.5.1.3). Catalysed by dihydrofolate reductase: dfrA.

## Reaction sequence 3
(1) Pyruvate <=> (S)-2-Acetolactate. (S)-2-Acetolactate + CO2 <=> 2 Pyruvate (R00226, EC 2.2.1.6). Catalysed by acetolactate synthase I/II/III large subunit: ilvG_1 (MMA231_00663), ilvG_2 (MMA231_02742).
(2) (S)-2-Acetolactate <=> 3-Hydroxy-3-methyl-2-oxobutanoic acid (R05071, EC 1.1.1.86). Catalysed by ketol-acid reductoisomerase: ilvC_1 (MMA231_00664), ilvC_2 (MMA231_02122).
(3) 3-Hydroxy-3-methyl-2-oxobutanoic acid => (R)-2,3-Dihydroxy-3-methylbutanoate. (R)-2,3-Dihydroxy-3-methylbutanoate + NADP+ <=> 3-Hydroxy-3-methyl-2-oxobutanoic acid + NADPH + H+ (R04440, EC 1.1.1.86). Catalysed by ketol-acid reductoisomerase: ilvC_1, ilvC_2.
- Alternative to steps 2-3: (S)-2-Acetolactate => (R)-2,3-Dihydroxy-3-methylbutanoate. (R)-2,3-Dihydroxy-3-methylbutanoate + NADP+ <=> (S)-2-Acetolactate + NADPH + H+ (R04439, EC 1.1.1.86). Catalysed by ketol-acid reductoisomerase: ilvC_1, ilvC_2.
(4) (R)-2,3-Dihydroxy-3-methylbutanoate <=> 3-Methyl-2-oxobutanoic acid. (R)-2,3-Dihydroxy-3-methylbutanoate <=> 3-Methyl-2-oxobutanoic acid + H2O (R04441, EC 4.2.1.9). Catalysed by dihydroxy-acid dehydratase: ilvD_2 (MMA231_00669).
(5) 3-Methyl-2-oxobutanoic acid <=> L-Valine. L-Valine + 2-Oxoglutarate <=> 3-Methyl-2-oxobutanoic acid + L-Glutamate (R01214, EC 2.6.1.42). Catalysed by branched-chain amino acid aminotransferase: ilvE (MMA231_00661).
(6) New starting compound: 2-Oxobutanoate <=> (S)-2-Aceto-2-hydroxybutanoate. Pyruvate + 2-Oxobutanoate <=> (S)-2-Aceto-2-hydroxybutanoate + CO2 (R08648, EC 2.2.1.6). Catalysed by acetolactate synthase I/II/III large subunit: ilvG_1, ilvG_2.
(7) (S)-2-Aceto-2-hydroxybutanoate <=> (R)-3-Hydroxy-3-methyl-2-oxopentanoate (R05069, EC 1.1.1.86). Catalysed by ketol-acid reductoisomerase: ilvC_1, ilvC_2.
(8) (R)-3-Hydroxy-3-methyl-2-oxopentanoate => (R)-2,3-Dihydroxy-3-methylpentanoate. (R)-2,3-Dihydroxy-3-methylpentanoate + NADP+ <=> (R)-3-Hydroxy-3-methyl-2-oxopentanoate + NADPH + H+ (R05068, EC 1.1.1.86). Catalysed by ketol-acid reductoisomerase: ilvC_1, ilvC_2.
(9) (R)-2,3-Dihydroxy-3-methylpentanoate <=> (S)-3-Methyl-2-oxopentanoic acid. (R)-2,3-Dihydroxy-3-methylpentanoate <=> (S)-3-Methyl-2-oxopentanoic acid + H2O (R05070, EC 4.2.1.9). Catalysed by dihydroxy-acid dehydratase: ilvD_2.
(10) (S)-3-Methyl-2-oxopentanoic acid <=> L-Isoleucine. L-Isoleucine + 2-Oxoglutarate <=> (S)-3-Methyl-2-oxopentanoic acid + L-Glutamate (R02199, EC 2.6.1.42). Catalysed by branched-chain amino acid aminotransferase: ilvE.

## Reaction sequence 4
(1) 5-Phospho-alpha-D-ribose 1-diphosphate + L-Glutamine <=> 5-Phosphoribosylamine. 5-Phosphoribosylamine + Diphosphate + L-Glutamate <=> L-Glutamine + 5-Phospho-alpha-D-ribose 1-diphosphate + H2O (R01072, EC 2.4.2.14). Catalysed by amidophosphoribosyltransferase: purF (MMA231_01759).
(2) 5-Phosphoribosylamine <=> 5'-Phosphoribosylglycinamide. ATP + 5-Phosphoribosylamine + Glycine <=> ADP + Orthophosphate + 5'-Phosphoribosylglycinamide (R04144, EC 6.3.4.13). Catalysed by phosphoribosylamine---glycine ligase: purD (MMA231_02599).
(3) 5'-Phosphoribosylglycinamide <=> 5'-Phosphoribosyl-N-formylglycinamide. 10-Formyltetrahydrofolate + 5'-Phosphoribosylglycinamide <=> Tetrahydrofolate + 5'-Phosphoribosyl-N-formylglycinamide (R04325, EC 2.1.2.2). Catalysed by phosphoribosylglycinamide formyltransferase 1: purN (MMA231_01791).
(4) 5'-Phosphoribosyl-N-formylglycinamide <=> 2-(Formamido)-N1-(5'-phosphoribosyl)acetamidine. ATP + 5'-Phosphoribosyl-N-formylglycinamide + L-Glutamine + H2O <=> ADP + Orthophosphate + 2-(Formamido)-N1-(5'-phosphoribosyl)acetamidine + L-Glutamate (R04463, EC 6.3.5.3). Catalysed by phosphoribosylformylglycinamidine synthase subunit PurS: purS (MMA231_01439); phosphoribosylformylglycinamidine synthase subunit PurQ / glutaminase: purQ (MMA231_01438); phosphoribosylformylglycinamidine synthase subunit PurL: purL (MMA231_01436).
(5) 2-(Formamido)-N1-(5'-phosphoribosyl)acetamidine <=> Aminoimidazole ribotide. ATP + 2-(Formamido)-N1-(5'-phosphoribosyl)acetamidine <=> ADP + Orthophosphate + Aminoimidazole ribotide (R04208, EC 6.3.3.1). Catalysed by phosphoribosylformylglycinamidine cyclo-ligase: purM (MMA231_01792).
(6) Aminoimidazole ribotide <=> 5-Carboxyamino-1-(5-phospho-D-ribosyl)imidazole. ATP + Aminoimidazole ribotide + HCO3- <=> ADP + Orthophosphate + 5-Carboxyamino-1-(5-phospho-D-ribosyl)imidazole (R07404, EC 6.3.4.18). Catalysed by 5-(carboxyamino)imidazole ribonucleotide synthase: purK (MMA231_02269).
(7) 5-Carboxyamino-1-(5-phospho-D-ribosyl)imidazole <=> 1-(5-Phospho-D-ribosyl)-5-amino-4-imidazolecarboxylate (R07405, EC 5.4.99.18). Catalysed by 5-(carboxyamino)imidazole ribonucleotide mutase: purE (MMA231_02270).
(8) 1-(5-Phospho-D-ribosyl)-5-amino-4-imidazolecarboxylate <=> 1-(5'-Phosphoribosyl)-5-amino-4-(N-succinocarboxamide)-imidazole. ATP + 1-(5-Phospho-D-ribosyl)-5-amino-4-imidazolecarboxylate + L-Aspartate <=> ADP + Orthophosphate + 1-(5'-Phosphoribosyl)-5-amino-4-(N-succinocarboxamide)-imidazole (R04591, EC 6.3.2.6). Catalysed by phosphoribosylaminoimidazole-succinocarboxamide synthase: purC (MMA231_01440).
(9) 1-(5'-Phosphoribosyl)-5-amino-4-(N-succinocarboxamide)-imidazole <=> 1-(5'-Phosphoribosyl)-5-amino-4-imidazolecarboxamide. 1-(5'-Phosphoribosyl)-5-amino-4-(N-succinocarboxamide)-imidazole <=> Fumarate + 1-(5'-Phosphoribosyl)-5-amino-4-imidazolecarboxamide (R04559, EC 4.3.2.2). Catalysed by adenylosuccinate lyase: purB (MMA231_01445).
(10) 1-(5'-Phosphoribosyl)-5-amino-4-imidazolecarboxamide <=> 1-(5'-Phosphoribosyl)-5-formamido-4-imidazolecarboxamide. 10-Formyltetrahydrofolate + 1-(5'-Phosphoribosyl)-5-amino-4-imidazolecarboxamide <=> Tetrahydrofolate + 1-(5'-Phosphoribosyl)-5-formamido-4-imidazolecarboxamide (R04560, EC 2.1.2.3). Catalysed by phosphoribosylaminoimidazolecarboxamide formyltransferase / IMP cyclohydrolase: purH (MMA231_00237).
(11) 1-(5'-Phosphoribosyl)-5-formamido-4-imidazolecarboxamide <=> IMP. IMP + H2O <=> 1-(5'-Phosphoribosyl)-5-formamido-4-imidazolecarboxamide (R01127, EC 3.5.4.10). Catalysed by phosphoribosylaminoimidazolecarboxamide formyltransferase / IMP cyclohydrolase: purH.

## Reaction sequence 5
(1) 5-Phospho-alpha-D-ribose 1-diphosphate <=> 1-(5-Phospho-D-ribosyl)-ATP. 1-(5-Phospho-D-ribosyl)-ATP + Diphosphate <=> ATP + 5-Phospho-alpha-D-ribose 1-diphosphate (R01071, EC 2.4.2.17). Catalysed by ATP phosphoribosyltransferase: hisG (MMA231_01031).
(2) 1-(5-Phospho-D-ribosyl)-ATP <=> Phosphoribosyl-AMP. 1-(5-Phospho-D-ribosyl)-ATP + H2O <=> Phosphoribosyl-AMP + Diphosphate (R04035, EC 3.6.1.31). Catalysed by phosphoribosyl-AMP cyclohydrolase / phosphoribosyl-ATP pyrophosphohydrolase: hisI (MMA231_01025).
(3) Phosphoribosyl-AMP <=> 5-(5-Phospho-D-ribosylaminoformimino)-1-(5-phosphoribosyl)-imidazole-4-carboxamide. Phosphoribosyl-AMP + H2O <=> 5-(5-Phospho-D-ribosylaminoformimino)-1-(5-phosphoribosyl)-imidazole-4-carboxamide (R04037, EC 3.5.4.19). Catalysed by phosphoribosyl-AMP cyclohydrolase / phosphoribosyl-ATP pyrophosphohydrolase: hisI.
(4) 5-(5-Phospho-D-ribosylaminoformimino)-1-(5-phosphoribosyl)-imidazole-4-carboxamide <=> N-(5'-Phospho-D-1'-ribulosylformimino)-5-amino-1-(5''-phospho-D-ribosyl)-4-imidazolecarboxamide (R04640, EC 5.3.1.16). Catalysed by phosphoribosylformimino-5-aminoimidazole carboxamide ribotide isomerase: hisA (MMA231_01027).
(5) N-(5'-Phospho-D-1'-ribulosylformimino)-5-amino-1-(5''-phospho-D-ribosyl)-4-imidazolecarboxamide <=> D-erythro-1-(Imidazol-4-yl)glycerol 3-phosphate. N-(5'-Phospho-D-1'-ribulosylformimino)-5-amino-1-(5''-phospho-D-ribosyl)-4-imidazolecarboxamide + L-Glutamine <=> D-erythro-1-(Imidazol-4-yl)glycerol 3-phosphate + 1-(5'-Phosphoribosyl)-5-amino-4-imidazolecarboxamide + L-Glutamate (R04558, EC 4.3.2.10). Catalysed by imidazole glycerol-phosphate synthase subunit HisF: hisF (MMA231_01026); imidazole glycerol-phosphate synthase subunit HisH: hisH (MMA231_01028).
(6) D-erythro-1-(Imidazol-4-yl)glycerol 3-phosphate <=> 3-(Imidazol-4-yl)-2-oxopropyl phosphate. D-erythro-1-(Imidazol-4-yl)glycerol 3-phosphate <=> 3-(Imidazol-4-yl)-2-oxopropyl phosphate + H2O (R03457, EC 4.2.1.19). Catalysed by imidazoleglycerol-phosphate dehydratase / histidinol-phosphatase: hisB (MMA231_01029).
(7) 3-(Imidazol-4-yl)-2-oxopropyl phosphate <=> L-Histidinol phosphate. L-Histidinol phosphate + 2-Oxoglutarate <=> 3-(Imidazol-4-yl)-2-oxopropyl phosphate + L-Glutamate (R03243, EC 2.6.1.9). Catalysed by histidinol-phosphate aminotransferase: hisC (MMA231_00466).
(8) L-Histidinol phosphate <=> L-Histidinol. L-Histidinol phosphate + H2O <=> L-Histidinol + Orthophosphate (R03013, EC 3.1.3.15). Catalysed by imidazoleglycerol-phosphate dehydratase / histidinol-phosphatase: hisB.
(9) L-Histidinol <=> L-Histidinal. L-Histidinol + NAD+ <=> L-Histidinal + NADH + H+ (R03012, EC 1.1.1.23). Catalysed by histidinol dehydrogenase: hisD (MMA231_01030).
(10) L-Histidinal <=> L-Histidine. L-Histidinal + H2O + NAD+ <=> L-Histidine + NADH + H+ (R01163, EC 1.1.1.23). Catalysed by histidinol dehydrogenase: hisD.

## Reaction sequence 6
(1) L-Aspartate <=> 4-Phospho-L-aspartate. ATP + L-Aspartate <=> ADP + 4-Phospho-L-aspartate (R00480, EC 2.7.2.4). Catalysed by aspartate kinase: lysC (MMA231_00438).
(2) 4-Phospho-L-aspartate <=> L-Aspartate 4-semialdehyde. L-Aspartate 4-semialdehyde + Orthophosphate + NADP+ <=> 4-Phospho-L-aspartate + NADPH + H+ (R02291, EC 1.2.1.11). Catalysed by aspartate-semialdehyde dehydrogenase: asd2 (MMA231_00387).
(3) L-Aspartate 4-semialdehyde <=> (2S,4S)-4-Hydroxy-2,3,4,5-tetrahydrodipicolinate. L-Aspartate 4-semialdehyde + Pyruvate <=> (2S,4S)-4-Hydroxy-2,3,4,5-tetrahydrodipicolinate + H2O (R10147, EC 4.3.3.7). Catalysed by 4-hydroxy-tetrahydrodipicolinate synthase: dapA_1 (MMA231_01492), dapA_2 (MMA231_02064).
(4) (2S,4S)-4-Hydroxy-2,3,4,5-tetrahydrodipicolinate <=> 2,3,4,5-Tetrahydrodipicolinate. 2,3,4,5-Tetrahydrodipicolinate + NAD+ + H2O <=> (2S,4S)-4-Hydroxy-2,3,4,5-tetrahydrodipicolinate + NADH + H+ (R04198, EC 1.17.1.8). Catalysed by 4-hydroxy-tetrahydrodipicolinate reductase: dapB (MMA231_00058). Alternatively: 2,3,4,5-Tetrahydrodipicolinate + NADP+ + H2O <=> (2S,4S)-4-Hydroxy-2,3,4,5-tetrahydrodipicolinate + NADPH + H+ (R04199, EC 1.17.1.8). Catalysed by 4-hydroxy-tetrahydrodipicolinate reductase: dapB.
(5) 2,3,4,5-Tetrahydrodipicolinate <=> N-Succinyl-2-L-amino-6-oxoheptanedioate. Succinyl-CoA + 2,3,4,5-Tetrahydrodipicolinate + H2O <=> CoA + N-Succinyl-2-L-amino-6-oxoheptanedioate (R04365, EC 2.3.1.117). Catalysed by 2,3,4,5-tetrahydropyridine-2,6-dicarboxylate N-succinyltransferase: dapD (MMA231_01149).
(6) N-Succinyl-2-L-amino-6-oxoheptanedioate <=> N-Succinyl-LL-2,6-diaminoheptanedioate. N-Succinyl-LL-2,6-diaminoheptanedioate + 2-Oxoglutarate <=> N-Succinyl-2-L-amino-6-oxoheptanedioate + L-Glutamate (R04475, EC 2.6.1.17). Catalysed by acetylornithine/N-succinyldiaminopimelate aminotransferase: argD (MMA231_00455); N-succinyldiaminopimelate aminotransferase: ybdL (MMA231_00553).
(7) N-Succinyl-LL-2,6-diaminoheptanedioate <=> LL-2,6-Diaminoheptanedioate. N-Succinyl-LL-2,6-diaminoheptanedioate + H2O <=> Succinate + LL-2,6-Diaminoheptanedioate (R02734, EC 3.5.1.18). Catalysed by succinyl-diaminopimelate desuccinylase: dapE_1 (MMA231_00768).
(8) LL-2,6-Diaminoheptanedioate <=> meso-2,6-Diaminoheptanedioate (R02735, EC 5.1.1.7). Catalysed by diaminopimelate epimerase: dapF (MMA231_00338).
(9) meso-2,6-Diaminoheptanedioate <=> L-Lysine. meso-2,6-Diaminoheptanedioate <=> L-Lysine + CO2 (R00451, EC 4.1.1.20). Catalysed by diaminopimelate decarboxylase: lysA_2 (MMA231_00407).

## Reaction sequence 7
(1) Phosphoenolpyruvate + D-Erythrose 4-phosphate <=> 2-Dehydro-3-deoxy-D-arabino-heptonate 7-phosphate. Phosphoenolpyruvate + D-Erythrose 4-phosphate + H2O <=> 2-Dehydro-3-deoxy-D-arabino-heptonate 7-phosphate + Orthophosphate (R01826, EC 2.5.1.54). Catalysed by 3-deoxy-7-phosphoheptulonate synthase: aroH (MMA231_02286).
(2) 2-Dehydro-3-deoxy-D-arabino-heptonate 7-phosphate <=> 3-Dehydroquinate. 2-Dehydro-3-deoxy-D-arabino-heptonate 7-phosphate <=> 3-Dehydroquinate + Orthophosphate (R03083, EC 4.2.3.4). Catalysed by 3-dehydroquinate synthase: aroB_1 (MMA231_01300).
(3) 3-Dehydroquinate <=> 3-Dehydroshikimate. 3-Dehydroquinate <=> 3-Dehydroshikimate + H2O (R03084, EC 4.2.1.10). Catalysed by 3-dehydroquinate dehydratase II: aroQ (MMA231_01805).
(4) 3-Dehydroshikimate <=> Shikimate. Shikimate + NADP+ <=> 3-Dehydroshikimate + NADPH + H+ (R02413, EC 1.1.1.25). Catalysed by shikimate dehydrogenase: aroE (MMA231_00171).
(5) Shikimate <=> Shikimate 3-phosphate. ATP + Shikimate <=> ADP + Shikimate 3-phosphate (R02412, EC 2.7.1.71). Catalysed by shikimate kinase: aroK (MMA231_01302).
(6) Shikimate 3-phosphate <=> 5-O-(1-Carboxyvinyl)-3-phosphoshikimate. Phosphoenolpyruvate + Shikimate 3-phosphate <=> Orthophosphate + 5-O-(1-Carboxyvinyl)-3-phosphoshikimate (R03460, EC 2.5.1.19). Catalysed by 3-phosphoshikimate 1-carboxyvinyltransferase: aroA (MMA231_00102).
(7) 5-O-(1-Carboxyvinyl)-3-phosphoshikimate <=> Chorismate. 5-O-(1-Carboxyvinyl)-3-phosphoshikimate <=> Chorismate + Orthophosphate (R01714, EC 4.2.3.5). Catalysed by chorismate synthase: aroC (MMA231_02188).

## Reaction sequence 8
(1) Oxaloacetate + Acetyl-CoA <=> Citrate. Citrate + CoA <=> Acetyl-CoA + H2O + Oxaloacetate (R00351, EC 2.3.3.1, 2.3.3.5). Catalysed by citrate synthase: MMA231_00316; 2-methylcitrate synthase: prpC (MMA231_01192).
(2) Citrate <=> Isocitrate. Citrate <=> cis-Aconitate + H2O (R01325, EC 4.2.1.3). Catalysed by aconitate hydratase A / 2-methylisocitrate dehydratase: acnA (MMA231_00476). Then: Isocitrate <=> cis-Aconitate + H2O (R01900, EC 4.2.1.3). Catalysed by aconitate hydratase A / 2-methylisocitrate dehydratase: acnA. Alternatively: Citrate <=> Isocitrate (R01324, EC 4.2.1.3). Catalysed by aconitate hydratase A / 2-methylisocitrate dehydratase: acnA.
(3) Isocitrate <=> 2-Oxoglutarate. Isocitrate + NADP+ <=> Oxalosuccinate + NADPH + H+ (R01899, EC 1.1.1.42). Catalysed by isocitrate dehydrogenase: icd (MMA231_02858). Then: Oxalosuccinate <=> 2-Oxoglutarate + CO2 (R00268, EC 1.1.1.42). Catalysed by isocitrate dehydrogenase: icd. Alternatively: Isocitrate + NADP+ <=> 2-Oxoglutarate + CO2 + NADPH + H+ (R00267, EC 1.1.1.42). Catalysed by isocitrate dehydrogenase: icd.

## Reaction sequence 9
(1) D-Fructose 6-phosphate <=> D-Glucosamine 6-phosphate. L-Glutamine + D-Fructose 6-phosphate <=> L-Glutamate + D-Glucosamine 6-phosphate (R00768, EC 2.6.1.16). Catalysed by glutamine---fructose-6-phosphate transaminase (isomerizing): nodM (MMA231_00080), glmS (MMA231_02937).
(2) D-Glucosamine 6-phosphate <=> alpha-D-Glucosamine 1-phosphate. alpha-D-Glucosamine 1-phosphate <=> D-Glucosamine 6-phosphate (R02060, EC 5.4.2.10). Catalysed by phosphoglucosamine mutase: glmM (MMA231_00081).
(3) alpha-D-Glucosamine 1-phosphate <=> N-Acetyl-alpha-D-glucosamine 1-phosphate. Acetyl-CoA + alpha-D-Glucosamine 1-phosphate <=> CoA + N-Acetyl-alpha-D-glucosamine 1-phosphate (R05332, EC 2.3.1.157). Catalysed by bifunctional UDP-N-acetylglucosamine pyrophosphorylase / glucosamine-1-phosphate N-acetyltransferase: glmU (MMA231_02290).
(4) N-Acetyl-alpha-D-glucosamine 1-phosphate <=> UDP-N-acetyl-alpha-D-glucosamine. UTP + N-Acetyl-alpha-D-glucosamine 1-phosphate <=> Diphosphate + UDP-N-acetyl-alpha-D-glucosamine (R00416, EC 2.7.7.23). Catalysed by bifunctional UDP-N-acetylglucosamine pyrophosphorylase / glucosamine-1-phosphate N-acetyltransferase: glmU.
(5) UDP-N-acetyl-alpha-D-glucosamine <=> UDP-N-acetyl-3-(1-carboxyvinyl)-D-glucosamine. Phosphoenolpyruvate + UDP-N-acetyl-alpha-D-glucosamine <=> UDP-N-acetyl-3-(1-carboxyvinyl)-D-glucosamine + Orthophosphate (R00660, EC 2.5.1.7). Catalysed by UDP-N-acetylglucosamine 1-carboxyvinyltransferase: murA (MMA231_01228).
(6) UDP-N-acetyl-3-(1-carboxyvinyl)-D-glucosamine <=> UDP-N-acetylmuramate. UDP-N-acetylmuramate + NAD+ <=> UDP-N-acetyl-3-(1-carboxyvinyl)-D-glucosamine + NADH + H+ (R03191, EC 1.3.1.98). Catalysed by UDP-N-acetylmuramate dehydrogenase: murB (MMA231_01012). Alternatively: UDP-N-acetylmuramate + NADP+ <=> UDP-N-acetyl-3-(1-carboxyvinyl)-D-glucosamine + NADPH + H+ (R03192, EC 1.3.1.98). Catalysed by UDP-N-acetylmuramate dehydrogenase: murB.

## Reaction sequence 10 (genes listed for only part of it)
(1) GTP <=> Formamidopyrimidine nucleoside triphosphate. Reaction R00428 (folE), as in step 1 of reaction sequence 2.
(2) Formamidopyrimidine nucleoside triphosphate <=> 2,5-Diaminopyrimidine nucleoside triphosphate. Reaction R05046 (folE), as in step 2 of reaction sequence 2.
(3) 2,5-Diaminopyrimidine nucleoside triphosphate <=> 2,5-Diamino-6-(5'-triphosphoryl-3',4'-trihydroxy-2'-oxopentyl)-amino-4-oxopyrimidine. Reaction R05048 (folE), as in step 3 of reaction sequence 2.
(4) 2,5-Diamino-6-(5'-triphosphoryl-3',4'-trihydroxy-2'-oxopentyl)-amino-4-oxopyrimidine <=> 7,8-Dihydroneopterin 3'-triphosphate. Reaction R04639 (folE), as in step 4 of reaction sequence 2.
(5) 7,8-Dihydroneopterin 3'-triphosphate <=> 6-Carboxy-5,6,7,8-tetrahydropterin. Reaction R09959.
(6) 6-Carboxy-5,6,7,8-tetrahydropterin <=> 7-Carboxy-7-carbaguanine. 6-Carboxy-5,6,7,8-tetrahydropterin <=> 7-Carboxy-7-carbaguanine + Ammonia (R10002, EC 4.3.99.3). Catalysed by 7-carboxy-7-deazaguanine synthase: queE_2 (MMA231_02191).
(7) 7-Carboxy-7-carbaguanine <=> 7-Cyano-7-carbaguanine. 2 ATP + Ammonia + 7-Carboxy-7-carbaguanine <=> 2 AMP + 2 Diphosphate + 7-Cyano-7-carbaguanine (R09978, EC 6.3.4.20). Catalysed by 7-cyano-7-deazaguanine synthase: queC (MMA231_02192).
(8) 7-Cyano-7-carbaguanine <=> 7-Aminomethyl-7-carbaguanine. 7-Aminomethyl-7-carbaguanine + 2 NADP+ <=> 7-Cyano-7-carbaguanine + 2 NADPH + 2 H+ (R07605, EC 1.7.1.13). Catalysed by 7-cyano-7-deazaguanine reductase: queF (MMA231_01520).

## Reaction sequence 11 (genes listed for only part of it)
(1) Oxaloacetate + Propanoyl-CoA <=> 2-Methylcitrate. 2-Methylcitrate + CoA <=> Propanoyl-CoA + Oxaloacetate + H2O (R00931, EC 2.3.3.5). Catalysed by 2-methylcitrate synthase: prpC.
(2) 2-Methylcitrate <=> 2-Methyl-trans-aconitate. Reaction R11263.
(3) 2-Methyl-trans-aconitate <=> (Z)-But-2-ene-1,2,3-tricarboxylate. Reaction R11264.
- Alternative to steps 2-3: 2-Methylcitrate <=> (Z)-But-2-ene-1,2,3-tricarboxylate. 2-Methylcitrate <=> (Z)-But-2-ene-1,2,3-tricarboxylate + H2O (R04424, EC 4.2.1.79). Catalysed by 2-methylcitrate dehydratase: prpD (MMA231_01191).
(4) (Z)-But-2-ene-1,2,3-tricarboxylate <=> (2S,3R)-3-Hydroxybutane-1,2,3-tricarboxylate. (2S,3R)-3-Hydroxybutane-1,2,3-tricarboxylate <=> (Z)-But-2-ene-1,2,3-tricarboxylate + H2O (R04425, EC 4.2.1.99). Catalysed by aconitate hydratase A / 2-methylisocitrate dehydratase: acnA.

This pathway is Metabolic pathways - Asticcacaulis sp. MM231.
KEGG pathway astm01100
Class: Pathway map
